Nucleotide interconversion in Staphylococcus aureus subsp aureus CIG149
Subsystem of AGORA2 Staphylococcus aureus subsp aureus CIG149, a genome-scale metabolic model of Staphylococcus aureus subsp aureus CIG149, version 2.01. It holds 67 reactions and 30 genes.

1. 2,3-Cyclic UMP 3-nucleotidohydrolase, EC 3.1.4.16
   2,3-cyclic UMP(1-) + H2O → 3-UMP(2-) + H+  (cytosol)
   Genes: DH47_RS12155 or DH47_RS07820

2. 2,3-Cyclic CMP 3-nucleotidohydrolase, EC 3.1.4.16
   2,3-Cyclic CMP + H2O → 3-cmp + H+  (cytosol)
   Genes: DH47_RS07820 or DH47_RS12155

3. 2,3-Cyclic AMP 3-nucleotidohydrolase, EC 3.1.4.16
   2,3-Cyclic AMP + H2O → 3-AMP(2-) + H+  (cytosol)
   Genes: DH47_RS07820 or DH47_RS12155

4. 2,3-Cyclic GMP 3-nucleotidohydrolase, EC 3.1.4.16
   2,3-Cyclic GMP + H2O → 3-GMP + H+  (cytosol)
   Genes: DH47_RS07820 or DH47_RS12155

5. Adenylate Kinase, EC 2.7.4.3
   AMP + ATP ⇌ 2 ADP  (cytosol)
   Genes: 931453.3.60_17.peg

6. adenylate kinase (Inorganic triphosphate), EC 2.7.4.3
   AMP + triphosphate(5-) ⇌ ADP + Diphosphate  (cytosol)
   Genes: DH47_RS04855

7. Adentylate Kinase (GTP), EC 2.7.4.10, 2.7.4.4
   AMP + GTP ⇌ ADP + GDP  (cytosol)
   Genes: 931453.3.60_17.peg

8. Adenylate Cyclase, EC 4.6.1.1
   ATP → 3,5-cyclic AMP(1-) + Diphosphate  (cytosol)
   Genes: DH47_RS12050 or DH47_RS12050

9. ADPribose Diphosphatase, EC 3.6.1.13
   ADPribose + H2O → AMP + 2 H+ + alpha-D-Ribose 5-phosphate  (cytosol)
   Genes: DH47_RS15045

10. 3, 5-Bisphosphate Nucleotidase, EC 3.1.3.7, 3.1.3.97
   H2O + adenosine 3,5-bismonophosphate(4-) → AMP + phosphate  (cytosol)

11. ATPcytidine 5-Phosphotransferase, EC 2.7.1.213, 2.7.1.48
   ATP + Cytidine → ADP + CMP + H+  (cytosol)
   Genes: DH47_RS15605

12. cytidine kinase (GTP), EC 2.7.1.213, 2.7.1.48
   Cytidine + GTP → CMP + GDP + H+  (cytosol)
   Genes: DH47_RS15605

13. Cytidylate Kinase (CMP), EC 2.7.4.14, 2.7.4.25
   ATP + CMP ⇌ ADP + CDP  (cytosol)
   Genes: DH47_RS14500

14. adenylate kinase (CTP)
   AMP + CTP ⇌ ADP + CDP  (cytosol)
   Genes: 931453.3.60_17.peg

15. Nucleoside-Diphosphate Kinase (ATP:CDP), EC 2.7.4.6
   ATP + CDP ⇌ ADP + CTP  (cytosol)
   Genes: DH47_RS14460

16. ribonucleoside-triphosphate reductase (CTP), EC 1.17.4.2
   CTP + Reduced thioredoxin → dCTP + H2O + Oxidized thioredoxin  (cytosol)
   Genes: DH47_RS06660

17. adenylate kinase (dCTP)
   AMP + dCTP ⇌ ADP + dCDP  (cytosol)
   Genes: 931453.3.60_17.peg

18. Cytidylate Kinase (dCMP), EC 2.7.4.13, 2.7.4.14, 2.7.4.25
   ATP + dCMP ⇌ ADP + dCDP  (cytosol)
   Genes: DH47_RS14500

19. Nucleoside-Diphosphate Kinase (ATP:dCDP), EC 2.7.4.6
   ATP + dCDP ⇌ ADP + dCTP  (cytosol)
   Genes: DH47_RS14460

20. Ribonucleoside-Diphosphate Reductase (CDP), EC 1.17.4.1
   CDP + Reduced thioredoxin → dCDP + H2O + Oxidized thioredoxin  (cytosol)
   Genes: DH47_RS11170 and DH47_RS11165 and DH47_RS11160

21. Deoxyuridine Kinase (ATP:Deoxyuridine), EC 2.7.1.145, 2.7.1.21
   ATP + Deoxyuridine → ADP + dUMP + H+  (cytosol)
   Genes: DH47_RS18015

22. Thymidylate Synthase, EC 2.1.1.45
   dUMP + 5,10-Methylenetetrahydrofolate → 7,8-Dihydrofolate + dTMP  (cytosol)
   Genes: 931453.3.2007_20.peg

23. DTMP Kinase, EC 2.7.4.12, 2.7.4.13, 2.7.4.9
   ATP + dTMP → ADP + dTDP  (cytosol)
   Genes: DH47_RS09695

24. adenylate kinase (dTTP)
   AMP + dTTP ⇌ ADP + dTDP  (cytosol)
   Genes: 931453.3.60_17.peg

25. Nucleoside-Diphosphate Kinase (ATP:dTDP), EC 2.7.4.6
   ATP + dTDP ⇌ ADP + dTTP  (cytosol)
   Genes: DH47_RS14460

26. Deoxyuridine Phosphorylase, EC 2.4.2.1, 2.4.2.2, 2.4.2.3, 2.4.2.4
   Deoxyuridine + phosphate ⇌ 2-Deoxy-D-ribose 1-phosphate + uracil  (cytosol)
   Genes: (DH47_RS18115 or DH47_RS07775) or DH47_RS18105

27. Inosine hydrolase, EC 3.2.2.8
   H2O + Inosine → Hypoxanthine + D-ribose  (cytosol)
   Genes: DH47_RS08255

28. Nucleoside-Diphosphate Kinase (ATP:GDP), EC 2.7.4.6
   ATP + GDP ⇌ ADP + GTP  (cytosol)
   Genes: DH47_RS14460

29. Nucleoside-Diphosphate Kinase (ATP:UDP), EC 2.7.4.6
   ATP + UDP ⇌ ADP + UTP  (cytosol)
   Genes: 931453.3.2047_16.peg

30. CTP Synthase (NH3), EC 6.3.4.2
   ATP + Ammonium + UTP → ADP + CTP + 2 H+ + phosphate  (cytosol)
   Genes: DH47_RS18060

31. UTPcytidine 5-phosphotransferase, EC 2.7.1.48
   Cytidine + UTP → CMP + H+ + UDP  (cytosol)
   Genes: DH47_RS15605

32. ribonucleoside-triphosphate reductase (UTP), EC 1.17.4.2
   Reduced thioredoxin + UTP → dUTP + H2O + Oxidized thioredoxin  (cytosol)
   Genes: DH47_RS06660

33. adenylate kinase (dUTP)
   AMP + dUTP ⇌ ADP + dUDP  (cytosol)
   Genes: 931453.3.60_17.peg

34. Nucleoside-Diphosphate Kinase (ATP:dUDP), EC 2.7.4.6
   ATP + dUDP ⇌ ADP + dUTP  (cytosol)
   Genes: DH47_RS14460

35. Uridine triphosphate:AMP phosphotransferase, EC 2.7.4.10
   AMP + UTP ⇌ ADP + UDP  (cytosol)
   Genes: 931453.3.60_17.peg

36. 5-Nucleotidase (AMP), EC 3.1.3.5
   AMP + H2O → Adenosine + phosphate  (cytosol)
   Genes: DH47_RS07270

37. Purine-Nucleoside Phosphorylase (Adenosine), EC 2.4.2.1
   Adenosine + phosphate ⇌ Adenine + alpha-D-Ribose 1-phosphate  (cytosol)
   Genes: DH47_RS18115 or DH47_RS07775

38. Purine-Nucleoside Phosphorylase (Xanthosine), EC 2.4.2.-, 2.4.2.1
   phosphate + xanthosine ⇌ alpha-D-Ribose 1-phosphate + Xanthine  (cytosol)
   Genes: DH47_RS18115 or DH47_RS07775

39. Ribonucleoside-Diphosphate Reductase (ADP), EC 1.17.4.1
   ADP + Reduced thioredoxin → dADP + H2O + Oxidized thioredoxin  (cytosol)
   Genes: DH47_RS11165 and DH47_RS11170 and DH47_RS11160

40. adenylate kinase (dATP)
   AMP + dATP ⇌ ADP + dADP  (cytosol)
   Genes: 931453.3.60_17.peg

41. guanylate kinase (GMPdATP), EC 2.7.4.8
   dATP + GMP ⇌ dADP + GDP  (cytosol)
   Genes: DH47_RS13055

42. Nucleoside-Diphosphate Kinase (ATP:dADP), EC 2.7.4.6
   ATP + dADP ⇌ ADP + dATP  (cytosol)
   Genes: DH47_RS14460

43. ATP:AMP Phosphotransferase Ec:2.7.4.11
   ATP + dAMP(2-) ⇌ ADP + dADP  (cytosol)
   Genes: DH47_RS04855

44. Ribonucleoside-Diphosphate Reductase (GDP), EC 1.17.4.1
   GDP + Reduced thioredoxin → dGDP + H2O + Oxidized thioredoxin  (cytosol)
   Genes: DH47_RS11165 and DH47_RS11170 and DH47_RS11160

45. adenylate kinase (dGTP)
   AMP + dGTP ⇌ ADP + dGDP  (cytosol)
   Genes: 931453.3.60_17.peg

46. Deoxyguanylate Kinase (dGMP:ATP), EC 2.7.4.12, 2.7.4.13, 2.7.4.8
   ATP + dGMP ⇌ ADP + dGDP  (cytosol)
   Genes: DH47_RS13055

47. Nucleoside-Diphosphate Kinase (ATP:dGDP), EC 2.7.4.6
   ATP + dGDP ⇌ ADP + dGTP  (cytosol)
   Genes: DH47_RS14460

48. Ribonucleoside-Diphosphate Reductase (UDP), EC 1.17.4.1
   Reduced thioredoxin + UDP → dUDP + H2O + Oxidized thioredoxin  (cytosol)
   Genes: DH47_RS11170 and DH47_RS11165 and DH47_RS11160

49. ribonucleoside-triphosphate reductase (ATP), EC 1.17.4.2
   ATP + Reduced thioredoxin → dATP + H2O + Oxidized thioredoxin  (cytosol)
   Genes: DH47_RS06660

50. ribonucleoside-triphosphate reductase (GTP), EC 1.17.4.2
   GTP + Reduced thioredoxin → dGTP + H2O + Oxidized thioredoxin  (cytosol)
   Genes: DH47_RS06660

51. Thymidine Kinase (ATP:Thymidine), EC 2.7.1.145, 2.7.1.21
   ATP + Thymidine → ADP + dTMP + H+  (cytosol)
   Genes: DH47_RS18015

52. uridylate kinase (UMP), EC 2.7.4.22
   ATP + UMP → ADP + UDP  (cytosol)

53. Adenylosuccinate Synthase, EC 6.3.4.4
   L-aspartate + GTP + IMP → N6-(1,2-Dicarboxyethyl)-AMP + GDP + 2 H+ + phosphate  (cytosol)
   Genes: 931453.3.562.peg

54. ITPcytidine 5-phosphotransferase, EC 2.7.4.14
   Cytidine + ITP(3-) → CMP + H+ + IDP(3-)  (cytosol)
   Genes: DH47_RS14500

55. Nucleoside-Diphosphate Kinase (ATP:IDP), EC 2.7.4.6
   ATP + IDP(3-) ⇌ ADP + ITP(3-)  (cytosol)
   Genes: DH47_RS14460

56. Deoxyadenosine Kinase, EC 2.7.1.145, 2.7.1.74, 2.7.1.76
   ATP + 2-deoxyadenosine → ADP + dAMP(2-) + H+  (cytosol)
   Genes: (DH47_RS10140 or DH47_RS10145) and (DH47_RS10145 or DH47_RS10140)

57. 5-Nucleotidase (dAMP), EC 3.1.3.5, 3.1.3.89
   dAMP(2-) + H2O → 2-deoxyadenosine + phosphate  (cytosol)
   Genes: DH47_RS07270

58. Guanylate Kinase (GMP:ATP), EC 2.7.4.8
   ATP + GMP ⇌ ADP + GDP  (cytosol)
   Genes: DH47_RS13055

59. GMP Reductase, EC 1.7.1.7
   GMP + 2 H+ + NADPH → IMP + NADP+ + Ammonium  (cytosol)
   Genes: 931453.3.1915.peg

60. IMP Dehydrogenase, EC 1.1.1.205
   H2O + IMP + NAD+ → H+ + NADH + Xanthosine 5-phosphate  (cytosol)
   Genes: 931453.3.988_21.peg

61. GMP Synthase, EC 6.3.5.2
   ATP + L-glutamine + H2O + Xanthosine 5-phosphate → AMP + L-glutamate + GMP + 2 H+ + Diphosphate  (cytosol)
   Genes: 931453.3.987_17.peg

62. 5-Nucleotidase (GMP), EC 3.1.3.5
   GMP + H2O → Guanosine + phosphate  (cytosol)
   Genes: DH47_RS07270

63. Guanosine ribohydrolase, EC 3.2.2.1
   Guanosine + H2O → Guanine + D-ribose  (cytosol)
   Genes: DH47_RS08255

64. 5-Nucleotidase (XMP), EC 3.1.3.5
   H2O + Xanthosine 5-phosphate → phosphate + xanthosine  (cytosol)
   Genes: DH47_RS07270

65. Xanthosine hydrolase, EC 3.2.2.8
   H2O + xanthosine → D-ribose + Xanthine  (cytosol)
   Genes: DH47_RS08255

66. 5-Nucleotidase (dGMP), EC 3.1.3.5, 3.1.3.89
   dGMP + H2O → Deoxyguanosine + phosphate  (cytosol)
   Genes: DH47_RS07270

67. ATP:Deoxyguanosine 5-Phosphotransferase, EC 2.7.1.113
   ATP + Deoxyguanosine → ADP + dGMP + H+  (cytosol)
   Genes: (DH47_RS10145 or DH47_RS10140) and (DH47_RS10140 or DH47_RS10145)